Phenylobacterium-zucineum (paromita98/RECONSTRUCTION-OF-GENOME-SCALE-METABOLIC-MODEL): formaldehyde oxidation VII (THF pathway)
Organism: Phenylobacterium zucineum
3 reactions and 3 genes.

reaction | equation | compartment | EC | gene rule | PMID
5,10-methylenetetrahydrofolate:NADP+ oxidoreductase | NADP + 5-10-Methylenetetrahydrofolate <=> NADPH + 5-10-Methenyltetrahydrofolate | cytosol | 1.5.1.5 | NC_011144_1_2278064_2277186 | -
5,10-Methenyltetrahydrofolate 5-hydrolase(decyclizing) | H2O + 5-10-Methenyltetrahydrofolate <=> H+ + 10-Formyltetrahydrofolate | cytosol | 3.5.4.9 | NC_011144_1_2278064_2277186 | -
10-Formyltetrahydrofolate amidohydrolase | H2O + 10-Formyltetrahydrofolate => H+ + Formate + Tetrahydrofolate | cytosol | 3.5.1.10 | NC_011144_1_1222713_1221886 or NC_011144_1_2751207_2752034 | -

Genes: NC_011144_1_1222713_1221886, NC_011144_1_2751207_2752034, NC_011144_1_2278064_2277186